pair9_20-370GAP (csiro/PLUM): genome-scale metabolic model of Pseudomonas aeruginosa PAO1
File pair9_20-370GAP.xml in the GitHub repository csiro/PLUM.
This model is hosted on BioModels Database and identified by: MODEL1507180020.
To cite BioModels Database, please use: BioModels Database: An enhanced, curated and annotated resource for published quantitative kinetic models.
To the extent possible under law, all copyright and related or neighbouring rights to this encoded model have been dedicated to the public domain worldwide. Please refer to CC0 Public Domain Dedication for more information.

The model has 1090 reactions, 879 metabolites and 1038 genes. Metabolites by compartment: cytosol 758, extracellular 121.
The model file names no subsystems; reactions are grouped by the subsystem or pathway that their identifiers have in BiGG, VMH, KEGG or MetaCyc, so a group may be only a fragment of its pathway.

Subsystems (reactions, genes):
- Reactions with no subsystem: 255, 302
- Exchange and demand reactions: 217, 0
- Transport: 121, 238
- Cofactor and Prosthetic Group Biosynthesis: 73, 79
- Nucleotide Salvage Pathway: 50, 25
- Arginine and proline metabolism: 30, 32
- Cell Envelope Biosynthesis: 22, 26
- Alternate Carbon Metabolism: 21, 27
- Purine and Pyrimidine Biosynthesis: 20, 26
- Valine, leucine, and isoleucine metabolism: 18, 22
- tRNA charging: 17, 21
- Glycolysis / Gluconeogenesis: 16, 19
- Threonine and Lysine Metabolism: 14, 20
- Transport, extracellular: 14, 20
- Tyrosine, Tryptophan, and Phenylalanine Metabolism: 12, 18
- Histidine metabolism: 12, 17
- Methionine Metabolism: 9, 8
- Citric Acid Cycle: 8, 17
- Oxidative Phosphorylation: 8, 33
- Cysteine Metabolism: 7, 12
- Lipopolysaccharide Biosynthesis / Recycling: 7, 6
- Alanine and Aspartate Metabolism: 7, 11
- Pentose phosphate pathway: 7, 7
- Folate Metabolism: 7, 16
- ATP-driven transport: 6, 22
- Anaplerotic Reactions: 6, 7
- Glycine and Serine Metabolism: 6, 3
- Membrane Lipid Metabolism: 5, 6
- Amino acids and related molecules: 5, 7
- Porphyrin and chlorophyll metabolism: 5, 5
- Intracellular demand: 4, 0
- Pyruvate metabolism: 4, 7
- Nitrogen metabolism: 4, 6
- Glutamate metabolism: 4, 11
- Methionine and cysteine metabolism: 2, 2
- Thiamine metabolism: 2, 2
- Other function: 2, 6
- Tryptophan metabolism: 2, 2
- Carbohydrates and related molecules: 2, 2
- Heme synthesis: 2, 6
- Purine synthesis: 2, 4
- Glycerophospholipid metabolism: 2, 1
- Vitamin B6 metabolism: 2, 1
- Exchange/demand reaction: 1, 0
- beta-Alanine metabolism: 1, 0
- Fatty Acid Degradation: 1, 0
- Lipids: 1, 1
- Vitamin B12 metabolism: 1, 2
- Purine metabolism (De novo): 1, 1
- IMP Biosynthesis: 1, 2
- Fructose and mannose metabolism: 1, 1
- Purine catabolism: 1, 1
- Peptidoglycan biosynthesis: 1, 1
- Urea cycle/amino group metabolism: 1, 3
- Biomass and maintenance functions: 1, 0
- Fatty acid biosynthesis: 1, 1
- Pantothenate and CoA biosynthesis: 1, 1
- ROS Detoxification: 1, 3
- Cell Wall/Membrane/Envelope Metabolism: 1, 1
- Folate biosynthesis: 1, 1
- Tetrahydramethanopterin Biosynthesis: 1, 1
- Fatty acid synthesis: 1, 1
- Methane metabolism: 1, 3
- Photosynthesis: 1, 1
- Galactose metabolism: 1, 1
- GlycolysisGluconeogenesis: 1, 1
- Glyoxylate Metabolism: 1, 1
- Glycine, serine, alanine, and threonine metabolism: 1, 1
- Glyoxylate and dicarboxylate metabolism: 1, 15
- Glutathione metabolism: 1, 1
- Riboflavin metabolism: 1, 2
- Butanoate metabolism: 1, 1
- Terpenoid backbone biosynthesis: 1, 1
- Ubiquinone and other terpenoid-quinone biosynthesis: 1, 1
- Methylglyoxal Metabolism: 1, 3
- Transport, Vacuolar: 1, 1
- Inositol Metabolism: 1, 3
- Nicotinate and nicotinamide metabolism: 1, 2
- Amino Acid Metabolism: 1, 1
- ORN transport: 1, 8
- TCA cycle: 1, 1
- Cofactor biosynthesis: Vitamin B12: 1, 1
- Benzoate degradation: 1, 1
- Propanoate metabolism: 1, 1
- Peptidoglycan Metabolism: 1, 0
- Phenylalanine, tyrosine and tryptophan biosynthesis: 1, 1
- Tetrahydrobiopterin: 1, 1
- Pyridoxine Metabolism: 1, 1
- Sulfur metabolism: 1, 1
- Aminosugars metabolism: 1, 1
- Polyprenyl Metabolism: 1, 1
- Nucleotides and nucleic acids: 1, 1
- Nucleotide interconversion: 1, 1
- ': 1, 0

Biomass reaction Biomass reaction for E coli precursor (core) growth: 1.5 3-Phospho-D-glycerate + 3.7 Acetyl-CoA + 1.1 2-Oxoglutarate + 41.3 ATP + 0.4 D-Erythrose 4-phosphate + 0.1 D-Fructose 6-phosphate + 0.1 Glyceraldehyde 3-phosphate + 0.2 D-Glucose 6-phosphate + 3.5 Nicotinamide adenine dinucleotide + 18.2 Nicotinamide adenine dinucleotide phosphate - reduced + 1.8 Oxaloacetate + 0.5 Phosphoenolpyruvate + 2.8 Pyruvate + 0.9 alpha-D-Ribose 5-phosphate => 41.3 ADP + 3.7 Coenzyme A + 9 H+ + 3.5 Nicotinamide adenine dinucleotide - reduced + 18.2 Nicotinamide adenine dinucleotide phosphate + 41.3 Phosphate

Biomass reaction Pseudomonas biomass w/ heme: 0.045754 5-Methyltetrahydrofolate + 0.007686 Pseudomonas aeruginosa LPS core + KDO2-lipidA + 4.5e-05 Acetyl-CoA + 0.446559 L-Alanine + 0.000915 AMP + 0.25714 L-Arginine + 0.20955 L-Asparagine + 0.20955 L-Aspartate + 41.8483 ATP + 9.6e-05 cardiolipin + 5e-06 Coenzyme A + 0.1153 CTP + 0.079612 L-Cysteine + 0.022602 dATP + 0.023243 dCTP + 0.023243 dGTP + 0.022602 dTTP + 4.5e-05 FAD + 0.22877 L-Glutamine + 0.22877 L-Glutamate + 0.532577 Glycine + 0.140922 Glycogen C6H10O5 + 0.185761 GTP + 41.6918 H2O + 0.082357 L-Histidine + 0.252562 L-Isoleucine + 0.391654 L-Leucine + 0.298316 L-Lysine + 0.133601 L-Methionine + 0.001967 Nicotinamide adenine dinucleotide + 4.5e-05 Nicotinamide adenine dinucleotide - reduced + 0.000118 Nicotinamide adenine dinucleotide phosphate + 0.000366 Nicotinamide adenine dinucleotide phosphate - reduced + 0.001462 phosphatidylethanolamine + 0.025256 Peptidoglycan subunit of Escherichia coli + 0.000353 phosphatidylglycerol + 0.161054 L-Phenylalanine + 1e-06 Protoheme + 0.192166 L-Proline + 3.9e-05 phosphatidylserine + 0.032027 Putrescine + 0.18759 L-Serine + 0.006405 Spermidine + 2e-06 Succinyl-CoA + 0.220534 L-Threonine + 0.049414 L-Tryptophan + 0.119875 L-Tyrosine + 0.002745 UDPglucose + 0.124451 UTP + 0.367862 L-Valine => 41.6918 ADP + 41.6914 H+ + 41.6936 Phosphate + 0.668191 Diphosphate